One subsystem of 2702.462 (emmamglass/bacterialvaginosis_interactions), a genome-scale metabolic model of Gardnerella vaginalis: 6 reactions and 5 genes.
The model file names no subsystems; reactions are grouped by the subsystem or pathway that their identifiers have in BiGG, VMH, KEGG or MetaCyc, so a group may be only a fragment of its pathway.
The model names genes by KEGG entries, such as gva:HMPREF0424_1234. These are probably homologs, not this organism's own genes.

1. 1.1.1.8-RXN, EC 1.1.1.94
   NAD + Glycerol-3-phosphate <-> Glycerone-phosphate + NADH + H+  (cytosol)
   Genes: gva:HMPREF0424_1234

2. Glycerol-3-Phosphate Dehydrogenase (Nad(P)+)-(Nadp), EC 1.1.1.94
   NADP + Glycerol-3-phosphate <-> NADPH + H+ + Glycerone-phosphate  (cytosol)
   Genes: gva:HMPREF0424_1234

3. CTP:phosphatidate cytidyltransferase, EC 2.7.7.41
   CTP + 1,2-diacyl-sn-glycerol 3-phosphate <-> CDP-diacylglycerol + PPi  (cytosol)
   Genes: gva:HMPREF0424_0805

4. Cdp-Diacylglycerol:Phosphatidylglycerol 3-Phosphatidyltransferase, EC 2.7.8.-
   Phosphatidylglycerol + CDP-diacylglycerol <-> Cardiolipin + CMP + H+  (cytosol)
   Genes: gva:HMPREF0424_0802

5. CDPdiacylglycerol:sn-glycerol-3-phosphate 3-phosphatidyltransferase, EC 2.7.8.5
   Glycerol-3-phosphate + CDP-diacylglycerol <-> Phosphatidylglycerophosphate + CMP + H+  (cytosol)
   Genes: gva:HMPREF0424_0840 or gva:HMPREF0424_1023

6. CTP:sn-glycerol-3-phosphate cytidylyltransferase, EC 2.7.7.39
   CTP + Glycerol-3-phosphate <-> CDPglycerol + PPi  (cytosol)

Genes: gva:HMPREF0424_1234, gva:HMPREF0424_0805, gva:HMPREF0424_0802, gva:HMPREF0424_0840, gva:HMPREF0424_1023

Subsystem: Glycerophospholipid metabolism